One subsystem of Gut microbiome atlas model msp_0475, a genome-scale metabolic model of Prevotella sp. CAG:891 (metagenomic species pangenome msp_0475): 11 reactions.
The model file names no subsystems; reactions are grouped by the subsystem or pathway that their identifiers have in BiGG, VMH, KEGG or MetaCyc, so a group may be only a fragment of its pathway.

- H2O + Carnosine ⇌ beta-Alanine + L-Histidine in the cytosol. Nalpha-(beta-alanyl)-L-histidine hydrolase (EC 3.4.13.3, 3.4.13.20), no gene assigned.
- H2O + Anserine ⇌ beta-Alanine + 1-Methylhistidine in the cytosol. beta-Alanyl-N(pai)-methyl-L-histidine hydrolase (EC 3.4.13.5, 3.4.13.20), no gene assigned.
- L-Histidine ⇌ NH3 + Urocanate in the cytosol. L-Histidine ammonia-lyase (EC 4.3.1.3), no gene assigned.
- H2O + 4-Imidazolone-5-propanoate → N-Formimino-L-glutamate in the cytosol. 4-imidazolone-5-propanoate amidohydrolase (EC 3.5.2.7), no gene assigned.
- L-Glutamate + 5-Formiminotetrahydrofolate ⇌ Tetrahydrofolate + N-Formimino-L-glutamate in the cytosol. 5-Formiminotetrahydrofolate:L-glutamate N-formiminotransferase (EC 2.1.2.5), no gene assigned.
- 4-Imidazolone-5-propanoate → H2O + Urocanate in the cytosol. 4,5-Dihydro-4-oxo-5-imidazolepropanoate hydro-lyase (EC 4.2.1.49), no gene assigned.
- H2O + L-histidinol-phosphate → Phosphate + H+ + L-Histidinol in the cytosol. L-Histidinol-phosphate phosphohydrolase (EC 3.1.3.15), no gene assigned.
- 2-Oxoglutarate + L-histidinol-phosphate ⇌ L-Glutamate + imidazole acetol-phosphate in the cytosol. 5-Amino-2-oxopentanoate:2-oxoglutarate aminotransferase (EC 2.6.1.9), no gene assigned.
- phosphoribosylformiminoaicar-phosphate ⇌ phosphoribulosylformimino-AICAR-phosphate in the cytosol. N-(5'-Phospho-D-ribosylformimino)-5-amino-1- (EC 5.3.1.16), no gene assigned.
- L-Glutamine + phosphoribulosylformimino-AICAR-phosphate → L-Glutamate + H+ + D-erythro-imidazol-glycerol-phosphate + AICAR in the cytosol. Imidazole-glycerol-3-phosphate synthase (EC 2.4.2.-, 4.1.3.-, 4.3.2.10), no gene assigned.
- D-erythro-imidazol-glycerol-phosphate → H2O + imidazole acetol-phosphate in the cytosol. D-erythro-1-(Imidazol-4-yl)glycerol 3-phosphate hydro-lyase (EC 4.2.1.19), no gene assigned.

Subsystem: Histidine metabolism